Propanoate metabolism in Parabacteroides distasonis
Subsystem of 823.3332 (emmamglass/ProbioticsAndWomensHealth), a genome-scale metabolic model of Parabacteroides distasonis. It holds 8 reactions and 12 genes.
The model file names no subsystems; reactions are grouped by the subsystem or pathway that their identifiers have in BiGG, VMH, KEGG or MetaCyc, so a group may be only a fragment of its pathway.
Identifiers like pdi:BDI_3370 are KEGG genes, often of other species, which seem to stand in for this genome's matching genes.

1. ATP:propanoate phosphotransferase (rxn28091_c), EC 2.7.2.1, 2.7.2.15
   Propionate + ATP <=> Propionyl phosphate + ADP  (cytosol)
   Genes: pdi:BDI_3370

2. PTAALT-RXN (rxn28107_c), EC 2.3.1.-, 2.3.1.222, 2.3.1.8
   Phosphate + Propionyl-CoA <=> CoA + Propionyl phosphate  (cytosol)
   Genes: parc:CI960_22940

3. 2-Oxobutanoate formate lyase (rxn35425_c), EC 2.3.1.-, 2.3.1.54
   2-Oxobutyrate + CoA <=> Propionyl-CoA + Formate  (cytosol)
   Genes: cno:NT01CX_1220 or ciu:G4D55_04630 or pdi:BDI_3392

4. Propionyladenylate:Coa Propionyltransferase (rxn35424_c), EC 6.2.1.1, 6.2.1.17
   CoA + Propionyladenylate <=> AMP + H+ + Propionyl-CoA  (cytosol)
   Genes: rch:RUM_09930 or pdi:BDI_2255

5. Propanoate:CoA ligase (ADP-forming) (rxn00669_c), EC 6.2.1.13
   Propionate + ATP + CoA <=> ADP + Phosphate + Propionyl-CoA  (cytosol)
   Genes: pyc:TQ32_03300

6. Glycerone-Phosphate Phosphate-Lyase (Methylglyoxal-Forming) (rxn00748_c), EC 4.2.3.3
   Glycerone-phosphate => 2-Oxopropanal + Phosphate  (cytosol)
   Genes: pdi:BDI_2060 or bdo:EL88_02800

7. R02528 (rxn26078_c), EC 1.1.1.-
   NADPH + H+ + 2-Oxopropanal <=> Acetol + NADP  (cytosol)
   Genes: pdi:BDI_0696 or pdi:BDI_0585

8. ATP:propanoate adenyltransferase (rxn35418_c), EC 6.2.1.1, 6.2.1.17
   ATP + Propionate => Propionyladenylate + PPi  (cytosol)
   Genes: rch:RUM_09930 or pdi:BDI_2255

Genes: pdi:BDI_3370, cno:NT01CX_1220, ciu:G4D55_04630, pdi:BDI_3392, pdi:BDI_2060, bdo:EL88_02800, rch:RUM_09930, pdi:BDI_2255, parc:CI960_22940, pdi:BDI_0696, pdi:BDI_0585, pyc:TQ32_03300